Phenylalanine, tyrosine and tryptophan biosynthesis in Acinetobacter baumannii strain 470.2928
Subsystem of iCN718 strain model 470.2928, a genome-scale metabolic model of Acinetobacter baumannii strain 470.2928. It holds 25 reactions and 27 genes.

1. 3-deoxy-D-arabino-heptulosonate 7-phosphate synthetase (DDPA), EC 2.5.1.54
   D-Erythrose 4-phosphate + H2O + Phosphoenolpyruvate → 2-Dehydro-3-deoxy-D-arabino-heptonate 7-phosphate + Phosphate  (cytosol)
   Genes: ABAYE1658 or ABAYE1989

2. 3-dehydroquinate synthase (DHQS), EC 4.2.3.4
   2-Dehydro-3-deoxy-D-arabino-heptonate 7-phosphate → 3-Dehydroquinate + Phosphate  (cytosol)
   Genes: ABAYE0296

3. 3-dehydroquinate dehydratase, irreversible (DHQTi), EC 4.2.1.10
   3-Dehydroquinate ⇌ 3-Dehydroshikimate + H2O  (cytosol)
   Genes: ABAYE1539 or ABAYE1682

4. Shikimate dehydrogenase (SHK3Dr), EC 1.1.1.25, 1.1.1.282
   3-Dehydroshikimate + H+ + NADPH → NADP+ + Shikimate  (cytosol)
   Genes: ABAYE0377

5. Shikimate kinase (SHKK), EC 2.7.1.71
   ATP C10H12N5O13P3 + Shikimate → ADP C10H12N5O10P2 + H+ + Shikimate 5-phosphate  (cytosol)
   Genes: ABAYE0295

6. 3-phosphoshikimate 1-carboxyvinyltransferase (PSCVT), EC 2.5.1.19
   Phosphoenolpyruvate + Shikimate 5-phosphate → 5-O-(1-Carboxyvinyl)-3-phosphoshikimate + Phosphate  (cytosol)
   Genes: ABAYE1207

7. Chorismate synthase (CHORS), EC 4.2.3.5
   5-O-(1-Carboxyvinyl)-3-phosphoshikimate → Chorismate + Phosphate  (cytosol)
   Genes: ABAYE1953

8. Anthranilate synthase (ANS), EC 4.1.3.27
   Chorismate + L-Glutamine → Anthranilate + L-Glutamate + H+ + Pyruvate  (cytosol)
   Genes: ABAYE1123 or ABAYE3497

9. Anthranilate phosphoribosyltransferase (ANPRT), EC 2.4.2.18
   Anthranilate + 5-Phospho-alpha-D-ribose 1-diphosphate → Diphosphate + N-(5-Phospho-D-ribosyl)anthranilate  (cytosol)
   Genes: ABAYE1119

10. Phosphoribosylanthranilate isomerase (irreversible) (PRAIi), EC 5.3.1.24
   N-(5-Phospho-D-ribosyl)anthranilate → 1-(2-Carboxyphenylamino)-1-deoxy-D-ribulose 5-phosphate  (cytosol)
   Genes: ABAYE0607

11. Indole-3-glycerol-phosphate synthase (IGPS), EC 4.1.1.48
   1-(2-Carboxyphenylamino)-1-deoxy-D-ribulose 5-phosphate + H+ → C'-(3-Indolyl)-glycerol 3-phosphate + CO2 + H2O  (cytosol)
   Genes: ABAYE1118

12. Tryptophan synthase (indoleglycerol phosphate) (TRPS1), EC 4.2.1.20
   C'-(3-Indolyl)-glycerol 3-phosphate + L-Serine → Glyceraldehyde 3-phosphate + H2O + L-Tryptophan  (cytosol)
   Genes: ABAYE0608 or ABAYE0613 or ABAYE1955

13. Tryptophan synthase (indoleglycerol phosphate) (TRPS3), EC 4.1.2.8, 4.2.1.20
   C'-(3-Indolyl)-glycerol 3-phosphate ⇌ Glyceraldehyde 3-phosphate + Indole  (cytosol)
   Genes: ABAYE0613

14. Tryptophan synthase (indole) (TRPS2), EC 4.2.1.122, 4.2.1.20
   Indole + L-Serine → H2O + L-Tryptophan  (cytosol)
   Genes: ABAYE0608 or ABAYE1955

15. Tyrosine transaminase  irreversible (TYRTAi), EC 2.6.1.1, 2.6.1.5, 2.6.1.57
   3-(4-Hydroxyphenyl)pyruvate + L-Glutamate → 2-Oxoglutarate + L-Tyrosine  (cytosol)
   Genes: ABAYE0951 or ABAYE3130 or ABAYE3795

16. Tyrosyl-tRNA synthetase (TYRTRS), EC 6.1.1.1
   ATP C10H12N5O13P3 + TRNA(Tyr) + L-Tyrosine → AMP C10H12N5O7P + Diphosphate + L-Tyrosyl-tRNA(Tyr)  (cytosol)
   Genes: ABAYE0014

17. Anthranilate synthase 2 (ANS2), EC 4.1.3.27
   Chorismate + Ammonium → Anthranilate + H2O + H+ + Pyruvate  (cytosol)
   Genes: ABAYE1123 or ABAYE3497

18. Chorismate mutase (CHORM), EC 5.4.99.5
   Chorismate ⇌ Prephenate  (cytosol)
   Genes: ABAYE1206 or ABAYE1477

19. Prephenate dehydratase (PPNDH), EC 4.2.1.51, 4.2.1.91
   H+ + Prephenate → CO2 + H2O + Phenylpyruvate  (cytosol)
   Genes: ABAYE1206

20. Prephenate dehydrogenase (PPND), EC 1.3.1.12
   NAD+ + Prephenate → 3-(4-Hydroxyphenyl)pyruvate + CO2 + NADH  (cytosol)
   Genes: ABAYE1207

21. QSDH
   Pyrroloquinoline-quinone + Shikimate ⇌ 3-Dehydroshikimate + 2 H+ + Reduced pyrroloquinoline-quinone  (cytosol)
   Genes: ABAYE1685

22. Q3DHS
   3-Dehydroshikimate ⇌ 3,4-Dihydroxybenzoate  (cytosol)
   Genes: ABAYE1683

23. Quinate dehydrogenase  pyrroloquinoline quinone (QUIDH), EC 1.1.5.8, 1.1.99.25
   Pyrroloquinoline-quinone + Quinate ⇌ 3-Dehydroquinate + Reduced pyrroloquinoline-quinone  (cytosol)
   Genes: ABAYE1685

24. L-Arogenate hydro-lyase (AROH), EC 4.2.1.51, 4.2.1.91
   L-Arogenate → CO2 + H2O + L-Phenylalanine  (cytosol)
   Genes: ABAYE1206

25. Phenylalanyl-tRNA synthetase (PHETRS), EC 6.1.1.20
   ATP C10H12N5O13P3 + L-Phenylalanine + TRNA(Phe) → AMP C10H12N5O7P + L-Phenylalanyl-tRNA(Phe) + Diphosphate  (cytosol)
   Genes: ABAYE3159 and ABAYE3160